Purine metabolism in Edwardsiella tarda C07-087
Subsystem of Path2Models BMID000000142259, a genome-scale metabolic model of Edwardsiella tarda C07-087. It holds 94 reactions and 73 genes.
The model assigns no subsystems; reactions are grouped by the KEGG pathway of their KEGG reaction, so a group may be only a fragment of its pathway. Arrows are two-way because the pipeline did not curate directions.

reaction | equation | compartment | EC | gene rule | PMID
ATP:pyruvate 2-O-phosphotransferase | pyruvate + ATP <=> H(+) + ADP + phosphoenolpyruvate | intracellular | 2.7.1.40 | ETAC_06800 or ETAC_08480 or ETAC_13520 or ETAC_08210 | -
GTP:pyruvate 2-O-phosphotransferase | H(+) + pyruvate + GTP <=> H(+) + GDP(2-) + phosphoenolpyruvate | intracellular | 2.7.1.40 | ETAC_06800 or ETAC_08480 or ETAC_13520 | -
2'-Deoxyguanosine 5'-diphosphate:oxidized-thioredoxin 2'-oxidoreductase | thioredoxin + GDP(2-) <=> thioredoxin disulfide + H2O + dGDP | intracellular | 1.17.4.1 | ETAC_11040 or ETAC_11045 | -
ATP:dGMP phosphotransferase | dGDP + ADP <=> ATP + dGMP(2-) | intracellular | 2.7.4.12, 2.7.4.8 | ETAC_00150 | -
2'-Deoxyguanosine 5'-monophosphate phosphohydrolase | H2O + dGMP(2-) <=> 2'-deoxyguanosine + phosphate | intracellular | 3.1.3.2, 3.1.3.31, 3.1.3.5, 3.1.3.6, 3.6.1.11 | ETAC_04925 or ETAC_11305 or ETAC_13850 | -
Deoxyguanosine:orthophosphate ribosyltransferase | guanine + 2-deoxy-alpha-D-ribose 1-phosphate(2-) <=> 2'-deoxyguanosine + phosphate | intracellular | 2.4.2.1, 2.4.2.4 | ETAC_02370 | -
dGTP triphosphohydrolase | H2O + dGTP(3-) <=> H(+) + triphosphate(4-) + 2'-deoxyguanosine | intracellular | 3.1.5.1 | ETAC_13355 | -
ATP:deoxyguanosine 5'-phosphotransferase | H(+) + dGMP(2-) + ADP <=> ATP + 2'-deoxyguanosine | intracellular | 2.7.1.113, 2.7.1.74 | ETAC_04925 or ETAC_11305 or ETAC_13850 | -
2'-Deoxyguanosine 5'-triphosphate diphosphohydrolase | H2O + dGTP(3-) <=> H(+) + diphosphate(3-) + dGMP(2-) | intracellular | 3.5.4.25, 3.6.1.-, 3.6.1.19, 3.6.1.23, 3.6.1.55, 3.6.1.56 | ETAC_01150 | -
5-phosphoribosylamine:diphosphate phospho-alpha-D-ribosyltransferase (glutamate-amidating) | H2O + L-glutamine zwitterion + 5-phosphoribosyl diphosphate <=> diphosphate(3-) + 5-phosphonato-D-ribosylaminium(1-) + L-glutamate | intracellular | 2.4.2.14 | ETAC_11405 | -
Xanthosine-5'-phosphate:L-glutamine amido-ligase (AMP-forming) | H2O + 5'-xanthylate(2-) + ATP + L-glutamine zwitterion <=> 2 H(+) + diphosphate(3-) + GMP(3-) + AMP + L-glutamate | intracellular | 6.3.4.1, 6.3.5.2 | ETAC_13420 | -
5'-Phosphoribosylformylglycinamide:L-glutamine amido-ligase (ADP-forming) | H2O + ATP + L-glutamine zwitterion + N(2)-formyl-N(1)-(5-phospho-D-ribosyl)glycinamide(2-) <=> H(+) + 2-(Formamido)-N1-(5-prime-phosphoribosyl)acetamidine + ADP + L-glutamate + phosphate | intracellular | 6.3.5.3 | ETAC_03745 | -
2-(Formamido)-N1-(5-phosphoribosyl)acetamidine cyclo-ligase (ADP-forming) | H(+) + ATP + 2-(Formamido)-N1-(5-prime-phosphoribosyl)acetamidine <=> H(+) + 5-amino-1-(5-phosphonato-D-ribosyl)imidazol-3-ium + ADP + phosphate | intracellular | 6.3.3.1 | ETAC_05185 | -
5-amino-1-(5-phospho-D-ribosyl)imidazole:carbon-dioxide ligase (ADP-forming) | 2 H(+) + 5-carboxylatoamino-1-(5-O-phosphonato-D-ribosyl)imidazole(3-) + ADP + phosphate <=> ATP + 5-amino-1-(5-phosphonato-D-ribosyl)imidazol-3-ium + bicarbonate | intracellular | 6.3.4.18 | ETAC_13060 | -
inosine-5'-phosphate:NADP+ oxidoreductase (aminating) | 2 H(+) + GMP(3-) + NADPH <=> IMP(2-) + NH4(+) + NADP(+) | intracellular | 1.6.6.8, 1.7.1.7 | ETAC_03155 | -
IMP:L-aspartate ligase (GDP-forming) | H(+) + IMP(2-) + L-aspartate(1-) + GTP <=> 2 H(+) + GDP(2-) + N(6)-(1,2-dicarboxylatoethyl)-AMP(4-) + phosphate | intracellular | 6.3.4.4 | ETAC_01560 | -
N6-(1,2-dicarboxyethyl)AMP AMP-lyase (fumarate-forming) | AMP + fumarate(2-) <=> N(6)-(1,2-dicarboxylatoethyl)-AMP(4-) | intracellular | 4.3.2.2 | ETAC_05020 or ETAC_09770 | -
ATP:GMP phosphotransferase | H(+) + GMP(3-) + ATP <=> GDP(2-) + ADP | intracellular | 2.7.4.8 | ETAC_00150 | -
polyribonucleotide:phosphate guanylyltransferase | A 3'-phosphopolynucleotide + phosphate <=> GDP(2-) + A 3'-phosphopolynucleotide | intracellular | 2.7.7.8 | ETAC_01820 | -
polyribonucleotide:phosphate adenylyltransferase | A 3'-phosphopolynucleotide + phosphate <=> A 3'-phosphopolynucleotide + ADP | intracellular | 2.7.7.8 | ETAC_01820 | -
ATP:polynucleotide adenylyltransferase | ATP + A 3'-phosphopolynucleotide <=> diphosphate(3-) + A 3'-phosphopolynucleotide | intracellular | 2.7.7.19, 2.7.7.48, 2.7.7.6 | ETAC_00145 or ETAC_00725 or ETAC_00730 or ETAC_15280 | -
GTP:RNA guanylyltransferase (DNA-directed) | A 3'-phosphopolynucleotide + GTP <=> diphosphate(3-) + A 3'-phosphopolynucleotide | intracellular | 2.7.7.48, 2.7.7.6 | ETAC_00145 or ETAC_00725 or ETAC_00730 or ETAC_15280 | -
ATP diphosphate-lyase (cyclizing; 3',5'-cyclic-AMP-forming) | ATP <=> diphosphate(3-) + 3',5'-cyclic AMP(1-) | intracellular | 4.6.1.1 | ETAC_00445 | -
Deoxyadenosine 5'-triphosphate:DNA deoxynucleotidyltransferase (DNA-directed) | diphosphate(3-) + DNA <=> dATP + DNA | intracellular | 2.7.7.7 | ETAC_00010 or ETAC_02315 or ETAC_03635 or ETAC_04870 or ETAC_07240 or ETAC_09940 or ETAC_12685 or ETAC_13600 or ETAC_14775 or ETAC_16830 | -
2'-Deoxyadenosine 5'-triphosphate:oxydized-thioredoxin 2'-oxidoreductase | thioredoxin + ATP <=> thioredoxin disulfide + H2O + dATP | intracellular | 1.17.4.2 | ETAC_01890 | -
ATP:dADP phosphotransferase | ATP + dADP <=> dATP + ADP | intracellular | 2.7.4.6 | ETAC_13520 or ETAC_06800 or ETAC_08480 | -
dATP:pyruvate 2-O-phosphotransferase | pyruvate + dATP <=> H(+) + dADP + phosphoenolpyruvate | intracellular | 2.7.1.40 | ETAC_06800 or ETAC_08480 or ETAC_13520 | -
2'-Deoxyadenosine 5'-diphosphate:oxidized-thioredoxin 2'-oxidoreductase | thioredoxin + ADP <=> thioredoxin disulfide + H2O + dADP | intracellular | 1.17.4.1 | ETAC_11040 or ETAC_11045 | -
ATP:dAMP phosphotransferase | dADP + ADP <=> ATP + dAMP | intracellular | 2.7.4.11, 2.7.4.3 | ETAC_04890 | -
2'-Deoxyadenosine 5'-monophosphate phosphohydrolase | H2O + dAMP <=> 2'-deoxyadenosine + phosphate | intracellular | 3.1.3.5 | ETAC_04925 or ETAC_11305 or ETAC_13850 | -
Deoxyadenosine aminohydrolase | H(+) + H2O + 2'-deoxyadenosine <=> NH4(+) + 2'-deoxyinosine | intracellular | 3.5.4.17, 3.5.4.4 | ETAC_07830 or ETAC_14330 | -
Deoxyinosine:orthophosphate ribosyltransferase | hypoxanthine + 2-deoxy-alpha-D-ribose 1-phosphate(2-) <=> phosphate + 2'-deoxyinosine | intracellular | 2.4.2.1, 2.4.2.4 | ETAC_02370 | -
Adenosine aminohydrolase | H(+) + H2O + adenosine <=> NH4(+) + inosine | intracellular | 3.5.4.4 | ETAC_07830 or ETAC_14330 | -
ATP:inosine 5'-phosphotransferase | H(+) + IMP(2-) + ADP <=> ATP + inosine | intracellular | 2.7.1.73 | ETAC_04900 | -
Inosine 5'-monophosphate phosphohydrolase | inosine + phosphate <=> IMP(2-) + H2O | intracellular | 3.1.3.1, 3.1.3.31, 3.1.3.5 | ETAC_04925 or ETAC_11305 or ETAC_13850 | -
IMP:NAD+ oxidoreductase | H(+) + NADH(2-) + 5'-xanthylate(2-) <=> IMP(2-) + H2O + NAD(+) | intracellular | 1.1.1.205 | ETAC_13425 | -
IMP:diphosphate phospho-D-ribosyltransferase | hypoxanthine + 5-phosphoribosyl diphosphate <=> diphosphate(3-) + IMP(2-) | intracellular | 2.4.2.8 | ETAC_03240 | -
Inosine 5'-triphosphate pyrophosphohydrolase | H2O + ITP(3-) <=> H(+) + diphosphate(3-) + IMP(2-) | intracellular | 3.6.1.-, 3.6.1.19, 3.6.1.8 | ETAC_13120 or ETAC_01150 | -
IMP 1,2-hydrolase (decyclizing) | IMP(2-) + H2O <=> 5-formamido-1-(5-phospho-D-ribosyl)imidazole-4-carboxamide(2-) | intracellular | 2.1.2.3, 3.5.4.10 | ETAC_00780 | -
10-Formyltetrahydrofolate:5'-phosphoribosyl-5-amino-4-imidazolecarboxamide formyltransferase | 10-formyltetrahydrofolate(2-) + 5-amino-1-(5-phospho-D-ribosyl)imidazole-4-carboxamide(2-) <=> 5-formamido-1-(5-phospho-D-ribosyl)imidazole-4-carboxamide(2-) + (6S)-5,6,7,8-tetrahydrofolate | intracellular | 2.1.2.3 | ETAC_00780 or ETAC_05180 or ETAC_07815 or ETAC_08420 | -
5-formaminoimidazole-4-carboxamide-1-beta-D-ribofuranosyl 5'-monophosphate synthetase | ATP + 5-amino-1-(5-phospho-D-ribosyl)imidazole-4-carboxamide(2-) + formate <=> 5-formamido-1-(5-phospho-D-ribosyl)imidazole-4-carboxamide(2-) + ADP + phosphate | intracellular | 6.3.4.- | ETAC_00780 | -
10-Formyltetrahydrofolate:5'-phosphoribosylglycinamide formyltransferase | H(+) + N(2)-formyl-N(1)-(5-phospho-D-ribosyl)glycinamide(2-) + (6S)-5,6,7,8-tetrahydrofolate <=> 10-formyltetrahydrofolate(2-) + N(1)-(5-phospho-D-ribosyl)glycinamide(1-) | intracellular | 2.1.2.2 | ETAC_05180 or ETAC_08420 or ETAC_00780 or ETAC_07815 | -
5-Phospho-D-ribosylamine:glycine ligase (ADP-forming) | H(+) + N(1)-(5-phospho-D-ribosyl)glycinamide(1-) + ADP + phosphate <=> glycine + ATP + 5-phosphonato-D-ribosylaminium(1-) | intracellular | 6.3.4.13 | ETAC_00775 | -
5'-Inosinate phosphoribohydrolase | hypoxanthine + D-ribose 5-phosphate <=> IMP(2-) + H2O | intracellular | 3.2.2.12 | ETAC_03240 | -
AMP:diphosphate phospho-D-ribosyltransferase | adenine + 5-phosphoribosyl diphosphate <=> diphosphate(3-) + AMP | intracellular | 2.4.2.7, 2.4.2.8 | ETAC_04865 | -
Xanthosine-5'-phosphate:ammonia ligase (AMP-forming) | 2 H(+) + diphosphate(3-) + GMP(3-) + AMP <=> NH4(+) + 5'-xanthylate(2-) + ATP | intracellular | 6.3.4.1, 6.3.5.2 | ETAC_13420 | -
Adenine aminohydrolase | H(+) + adenine + H2O <=> NH4(+) + hypoxanthine | intracellular | 3.5.4.2 | ETAC_17035 | -
inosine:phosphate alpha-D-ribosyltransferase | hypoxanthine + alpha-D-ribose 1-phosphate(2-) <=> inosine + phosphate | intracellular | 2.4.2.1, 2.4.2.15, 2.4.2.44 | ETAC_02370 | -
hypoxanthine:NAD+ oxidoreductase | H2O + hypoxanthine + NAD(+) <=> H(+) + NADH(2-) + 9H-xanthine | intracellular | 1.1.1.204, 1.17.1.4 | ETAC_02845 or ETAC_02850 or ETAC_02855 | -
xanthine:NAD+ oxidoreductase | H(+) + NADH(2-) + 7,9-dihydro-1H-purine-2,6,8(3H)-trione <=> 9H-xanthine + H2O + NAD(+) | intracellular | 1.1.1.204, 1.17.1.4 | ETAC_02845 or ETAC_02850 or ETAC_02855 | -
Xanthosine:orthophosphate ribosyltransferase | 9H-xanthine + alpha-D-ribose 1-phosphate(2-) <=> xanthosine + phosphate | intracellular | 2.4.2.-, 2.4.2.1 | ETAC_02370 or ETAC_13390 | -
Xanthosine 5'-phosphate phosphohydrolase | H2O + 5'-xanthylate(2-) <=> xanthosine + phosphate | intracellular | 3.1.3.5 | ETAC_04925 or ETAC_11305 or ETAC_13850 | -
XMP:pyrophosphate phosphoribosyltransferase | 9H-xanthine + 5-phosphoribosyl diphosphate <=> diphosphate(3-) + 5'-xanthylate(2-) | intracellular | 2.4.2.22, 2.4.2.8 | ETAC_03240 or ETAC_03835 | -
GMP:diphosphate 5-phospho-alpha-D-ribosyltransferase | guanine + 5-phosphoribosyl diphosphate <=> diphosphate(3-) + GMP(3-) | intracellular | 2.4.2.22, 2.4.2.7, 2.4.2.8 | ETAC_03240 or ETAC_03835 or ETAC_04865 | -
Guanosine 5'-monophosphate phosphohydrolase | guanosine + phosphate <=> GMP(3-) + H2O | intracellular | 3.1.3.1, 3.1.3.2, 3.1.3.25, 3.1.3.31, 3.1.3.5, 3.1.3.6, 3.6.1.11 | ETAC_04925 or ETAC_11305 or ETAC_13850 | -
ATP:guanosine 5'-phosphotransferase | H(+) + GMP(3-) + ADP <=> ATP + guanosine | intracellular | 2.7.1.73 | ETAC_04900 | -
guanosine:phosphate alpha-D-ribosyltransferase | guanine + alpha-D-ribose 1-phosphate(2-) <=> guanosine + phosphate | intracellular | 2.4.2.1, 2.4.2.15 | ETAC_02370 | -
GTP diphosphohydrolase (diphosphate-forming) | H2O + GTP <=> H(+) + diphosphate(3-) + GMP(3-) | intracellular | 3.5.4.25, 3.6.1.19, 3.6.1.55, 3.6.1.8, 3.6.1.9 | ETAC_13120 or ETAC_01150 | -
Deoxyguanosine 5'-triphosphate:DNA deoxynucleotidyltransferase (DNA-directed) | diphosphate(3-) + DNA <=> dGTP(3-) + DNA | intracellular | 2.7.7.7 | ETAC_00010 or ETAC_02315 or ETAC_03635 or ETAC_04870 or ETAC_07240 or ETAC_09940 or ETAC_12685 or ETAC_13600 or ETAC_14775 or ETAC_16830 | -
ATP:dGDP phosphotransferase | H(+) + ATP + dGDP <=> dGTP(3-) + ADP | intracellular | 2.7.4.6 | ETAC_13520 or ETAC_06800 or ETAC_08480 | -
2'-Deoxyguanosine 5'-triphosphate:oxydized-thioredoxin 2'-oxidoreductase | thioredoxin + GTP <=> thioredoxin disulfide + H2O + dGTP(3-) | intracellular | 1.17.4.2 | ETAC_01890 | -
dGTP:pyruvate 2-O-phosphotransferase | pyruvate + dGTP(3-) <=> H(+) + dGDP + phosphoenolpyruvate | intracellular | 2.7.1.40 | ETAC_06800 or ETAC_08480 or ETAC_13520 | -
XTP pyrophosphohydrolase | H(+) + diphosphate(3-) + 5'-xanthylate(2-) <=> XTP(3-) + H2O | intracellular | 3.6.1.-, 3.6.1.19 | ETAC_01150 | -
ATP diphosphohydrolase (diphosphate-forming) | H2O + ATP <=> H(+) + diphosphate(3-) + AMP | intracellular | 3.6.1.8, 6.5.1.1, 6.5.1.3 | ETAC_13120 | -
2'-Deoxyinosine-5'-triphosphate pyrophosphohydrolase | dITP + H2O <=> H(+) + diphosphate(3-) + dIMP | intracellular | 3.6.1.-, 3.6.1.19 | ETAC_01150 | -
GTP diphosphate-lyase (cyclizing; 3',5'-cyclic-GMP-forming) | diphosphate(3-) + 3',5'-cyclic GMP(1-) <=> GTP | intracellular | 4.6.1.1, 4.6.1.2 | ETAC_00445 | -
1-(5'-Phosphoribosyl)-5-amino-4-imidazolecarboxamide:pyrophosphate phosphoribosyltransferase | 5-phosphoribosyl diphosphate + 5-amino-4-imidazolecarboxyamide <=> diphosphate(3-) + 5-amino-1-(5-phospho-D-ribosyl)imidazole-4-carboxamide(2-) | intracellular | 2.4.2.7 | ETAC_04865 | -
1-(5'-Phosphoribosyl)-5-amino-4-(N-succinocarboxamide)-imidazole AMP-lyase | (2S)-2-[5-amino-1-(5-O-phosphonato-beta-D-ribosyl)imidazole-4-carboxamido]succinate <=> 5-amino-1-(5-phospho-D-ribosyl)imidazole-4-carboxamide(2-) + fumarate(2-) | intracellular | 4.3.2.2 | ETAC_05020 or ETAC_09770 | -
Hypoxanthine:oxygen oxidoreductase | H2O + hypoxanthine + dioxygen <=> 9H-xanthine + hydrogen peroxide | intracellular | 1.17.1.4, 1.17.3.2, 1.2.3.11 | ETAC_02845 or ETAC_02850 or ETAC_02855 | -
Xanthine:oxygen oxidoreductase | hydrogen peroxide + 7,9-dihydro-1H-purine-2,6,8(3H)-trione <=> 9H-xanthine + H2O + dioxygen | intracellular | 1.17.3.2 | ETAC_02845 or ETAC_02850 or ETAC_02855 | -
ATP:carbamate phosphotransferase | 2 H(+) + carbamoyl phosphate(2-) + ADP <=> CO(2) + NH4(+) + ATP | intracellular | 2.7.2.2 | ETAC_15120 | -
Deoxyadenosine:orthophosphate ribosyltransferase | adenine + 2-deoxy-alpha-D-ribose 1-phosphate(2-) <=> 2'-deoxyadenosine + phosphate | intracellular | 2.4.2.1, 2.4.2.4 | ETAC_02370 | -
ATP:deoxyadenosine 5'-phosphotransferase | H(+) + dAMP + ADP <=> ATP + 2'-deoxyadenosine | intracellular | 2.7.1.74, 2.7.1.76 | ETAC_04925 or ETAC_11305 or ETAC_13850 | -
ATP:GDP phosphotransferase | H(+) + GTP + ADP <=> ATP + GDP(2-) | intracellular | 2.7.4.6, 2.7.4.8 | ETAC_13520 or ETAC_06800 or ETAC_08480 | -
ATP:D-ribose-5-phosphate diphosphotransferase | H(+) + AMP + 5-phosphoribosyl diphosphate <=> ATP + D-ribose 5-phosphate | intracellular | 2.7.6.1 | ETAC_06575 | -
D-Ribose 1,5-phosphomutase | alpha-D-ribose 1-phosphate(2-) <=> D-ribose 5-phosphate | intracellular | 5.4.2.2, 5.4.2.7 | ETAC_02365 or ETAC_12525 | -
AMP phosphoribohydrolase | adenine + D-ribose 5-phosphate <=> AMP + H2O | intracellular | 3.2.2.4 | ETAC_08585 | -
ADP-ribose ribophosphohydrolase | H2O + ADP-D-ribose <=> 2 H(+) + AMP + D-ribose 5-phosphate | intracellular | 3.6.1.-, 3.6.1.13, 3.6.1.21, 3.6.1.53 | ETAC_00805 or ETAC_15590 | -
1-(5-Phosphoribosyl)-5-amino-4-carboxyimidazole:L-aspartate ligase (ADP-forming) | H(+) + (2S)-2-[5-amino-1-(5-O-phosphonato-beta-D-ribosyl)imidazole-4-carboxamido]succinate + ADP + phosphate <=> ATP + L-aspartate(1-) + 5-amino-1-(5-phosphonato-D-ribosyl)imidazole-4-carboxylate | intracellular | 6.3.2.6 | ETAC_05245 | -
5-carboxyamino-1-(5-phospho-D-ribosyl)imidazole carboxymutase | 5-amino-1-(5-phosphonato-D-ribosyl)imidazole-4-carboxylate <=> 5-carboxylatoamino-1-(5-O-phosphonato-D-ribosyl)imidazole(3-) | intracellular | 5.4.99.18 | ETAC_13055 | -
ATP:ADP phosphatransferase | ATP + ADP <=> ATP + ADP | intracellular | 2.4.2.12, 2.7.4.6, 3.6.4.10 | ETAC_13520 or ETAC_06800 or ETAC_08480 | -
ATP:AMP phosphotransferase | AMP + ATP <=> 2 ADP | intracellular | 2.7.4.3 | ETAC_04890 | -
ATP:IDP phosphotransferase | H(+) + ATP + IDP <=> ITP(3-) + ADP | intracellular | 2.7.4.6 | ETAC_13520 | -
5-hydroxyisourate amidohydrolase | H(+) + 5-hydroxy-2-oxo-4-ureido-2,5-dihydro-1H-imidazole-5-carboxylate <=> 5-hydroxyisouric acid + H2O | intracellular | 3.5.2.17 | ETAC_05035 | -
guanosine 3'-diphosphate 5'-triphosphate 5'-phosphohydrolase | 2 H(+) + guanosine 3',5'-bis(diphosphate) + phosphate <=> H(+) + guanosine 3'-diphosphate 5'-triphosphate + H2O | intracellular | 3.6.1.11, 3.6.1.40 | ETAC_00345 or ETAC_05165 | -
ATP:GTP 3'-diphosphotransferase | H(+) + AMP + guanosine 3'-diphosphate 5'-triphosphate <=> ATP + GTP | intracellular | 2.7.6.5 | ETAC_13125 | -
P1,P4-bis(5'-adenosyl)-tetraphosphate nucleotidebisphosphohydrolase | 2 H(+) + 2 ADP <=> P(1),P(4)-bis(5'-adenosyl) tetraphosphate(4-) + H2O | intracellular | 3.6.1.41 | ETAC_02890 | -
ATP phosphohydrolase | H2O + ATP <=> H(+) + ADP + phosphate | intracellular | 3.6.3.6 | ETAC_13120 | -
ATP:dIDP phosphotransferase | dIDP + ATP <=> dITP + ADP | intracellular | 2.7.4.6 | ETAC_13520 | -
ATP:adenylylsulfate 3'-phosphotransferase | H(+) + 3'-phosphoadenosine-5'-phosphosulfate + ADP <=> adenosine 5'-phosphosulfate + ATP | intracellular | 2.7.1.25 | ETAC_01640 | -
ATP:adenosine 5'-phosphotransferase | H(+) + AMP + ADP <=> adenosine + ATP | intracellular | 2.7.1.20, 2.7.1.74 | ETAC_04925 or ETAC_11305 or ETAC_13850 | -
Adenosine 5'-monophosphate phosphohydrolase | adenosine + phosphate <=> AMP + H2O | intracellular | 3.1.3.1, 3.1.3.2, 3.1.3.31, 3.1.3.5, 3.1.3.6, 3.6.1.11, 3.6.1.5, 3.6.1.9 | ETAC_04925 or ETAC_11305 or ETAC_13850 | -
Adenosine:phosphate alpha-D-ribosyltransferase | adenosine + phosphate <=> adenine + alpha-D-ribose 1-phosphate(2-) | intracellular | 2.4.2.1, 2.4.2.28 | ETAC_02370 | -
Adenosine ribohydrolase | H2O + adenosine <=> adenine + beta-D-ribose | intracellular | 3.2.2.1, 3.2.2.7, 3.2.2.8 | ETAC_02370 | -